Propanoate metabolism - Stenotrophomonas sp. MYb57
KEGG pathway stem00640
Organism: Stenotrophomonas sp. MYb57 (Prokaryotes > Bacteria > other Gammaproteobacteria > Stenotrophomonas)
Projected from a reference pathway through KEGG orthologs, so not all of it need apply to this organism.
Class: Metabolism > Carbohydrate metabolism

Methylcitrate cycle (module M00982, complete in this genome):
1) Oxaloacetate + Propanoyl-CoA <=> 2-Methylcitrate. 2-Methylcitrate + CoA <=> Propanoyl-CoA + Oxaloacetate + H2O (R00931, EC 2.3.3.5). Catalysed by 2-methylcitrate synthase: CLM74_16070.
2) 2-Methylcitrate => 2-Methyl-trans-aconitate. 2-Methylcitrate <=> 2-Methyl-trans-aconitate + H2O (R11263, EC 4.2.1.117). Catalysed by 2-methylcitrate dehydratase (2-methyl-trans-aconitate forming): acnD (CLM74_16065).
3) 2-Methyl-trans-aconitate <=> (Z)-But-2-ene-1,2,3-tricarboxylate (R11264, EC 5.3.3.-). Catalysed by 2-methylaconitate isomerase: prpF (CLM74_16055).
* Alternative to steps 2-3: 2-Methylcitrate => (Z)-But-2-ene-1,2,3-tricarboxylate. 2-Methylcitrate <=> (Z)-But-2-ene-1,2,3-tricarboxylate + H2O (R04424, EC 4.2.1.79). Catalysed by 2-methylcitrate dehydratase: prpD (CLM74_16050).
4) (Z)-But-2-ene-1,2,3-tricarboxylate <=> (2S,3R)-3-Hydroxybutane-1,2,3-tricarboxylate. (2S,3R)-3-Hydroxybutane-1,2,3-tricarboxylate <=> (Z)-But-2-ene-1,2,3-tricarboxylate + H2O (R04425, EC 4.2.1.99). Catalysed by aconitate hydratase 2 / 2-methylisocitrate dehydratase: acnB (CLM74_10300); aconitate hydratase A / 2-methylisocitrate dehydratase: acnA (CLM74_10280).
5) (2S,3R)-3-Hydroxybutane-1,2,3-tricarboxylate <=> Succinate. (2S,3R)-3-Hydroxybutane-1,2,3-tricarboxylate <=> Pyruvate + Succinate (R00409, EC 4.1.3.30). Catalysed by isocitrate/methylisocitrate lyase: CLM74_01020; methylisocitrate lyase: CLM74_16075.
6) Succinate => Fumarate. Quinone + Succinate <=> Hydroquinone + Fumarate (R02164, EC 1.3.5.1). Catalysed by succinate dehydrogenase flavoprotein subunit: CLM74_08675; succinate dehydrogenase iron-sulfur subunit: CLM74_08680; succinate dehydrogenase cytochrome b subunit: sdhC (CLM74_08665); succinate dehydrogenase membrane anchor subunit: sdhD (CLM74_08670).
7) Fumarate => (S)-Malate. (S)-Malate <=> Fumarate + H2O (R01082, EC 4.2.1.2). Catalysed by fumarate hydratase, class I: CLM74_14095; fumarate hydratase, class II: aspA (CLM74_13950).
8) (S)-Malate => Oxaloacetate. (S)-Malate + NAD+ <=> Oxaloacetate + NADH + H+ (R00342, EC 1.1.1.37). Catalysed by malate dehydrogenase: CLM74_04235. Alternatively: (S)-Malate + Quinone <=> Oxaloacetate + Hydroquinone (R00361, EC 1.1.5.4). Catalysed by malate dehydrogenase (quinone): mqo (CLM74_05770).

Further reactions:
* Propenoyl-CoA <=> 3-Hydroxypropionyl-CoA. 3-Hydroxypropionyl-CoA <=> Propenoyl-CoA + H2O (R03045, EC 4.2.1.17). Catalysed by 3-hydroxyacyl-CoA dehydrogenase / enoyl-CoA hydratase / 3-hydroxybutyryl-CoA epimerase: CLM74_15825.
* 3-Oxopropanoate => Acetyl-CoA. 3-Oxopropanoate + CoA + NAD+ <=> Acetyl-CoA + CO2 + NADH + H+ (R00705, EC 1.2.1.18, 1.2.1.27). Catalysed by malonate-semialdehyde dehydrogenase (acetylating) / methylmalonate-semialdehyde dehydrogenase: mmsA (CLM74_01175).
* 3-Oxopropanoate => Acetyl-CoA. 3-Oxopropanoate + CoA + NADP+ <=> Acetyl-CoA + CO2 + NADPH + H+ (R00706, EC 1.2.1.18). Catalysed by malonate-semialdehyde dehydrogenase (acetylating) / methylmalonate-semialdehyde dehydrogenase: mmsA.
* Propanoyl-CoA <=> Propionyladenylate. Propionyladenylate + CoA <=> AMP + Propanoyl-CoA (R00926, EC 6.2.1.1, 6.2.1.17). Catalysed by acetyl-CoA synthetase: CLM74_20030, acs (CLM74_20895); propionyl-CoA synthetase: prpE (CLM74_04245).
* Propionyladenylate <=> Propanoate. ATP + Propanoate <=> Diphosphate + Propionyladenylate (R01354, EC 6.2.1.1, 6.2.1.17). Catalysed by acetyl-CoA synthetase: CLM74_20030, acs; propionyl-CoA synthetase: prpE.
* Thiamin diphosphate + 2-Oxobutanoate => 2-(alpha-Hydroxypropyl)thiamine diphosphate. 2-Oxobutanoate + Thiamin diphosphate <=> 2-(alpha-Hydroxypropyl)thiamine diphosphate + CO2 (R10996, EC 1.2.4.4). Catalysed by 2-oxoisovalerate dehydrogenase E1 component subunit alpha: pdhA (CLM74_19650); 2-oxoisovalerate dehydrogenase E1 component subunit beta: CLM74_19655; 2-oxoisovalerate dehydrogenase E1 component: CLM74_14015.
* 2-(alpha-Hydroxypropyl)thiamine diphosphate + Enzyme N6-(lipoyl)lysine <=> Enzyme N6-(S-propyldihydrolipoyl)lysine + Thiamin diphosphate (R10997, EC 1.2.4.4). Catalysed by 2-oxoisovalerate dehydrogenase E1 component subunit alpha: pdhA; 2-oxoisovalerate dehydrogenase E1 component subunit beta: CLM74_19655; 2-oxoisovalerate dehydrogenase E1 component: CLM74_14015.
* Enzyme N6-(S-propyldihydrolipoyl)lysine => Enzyme N6-(dihydrolipoyl)lysine + Propanoyl-CoA. Propanoyl-CoA + Enzyme N6-(dihydrolipoyl)lysine <=> CoA + Enzyme N6-(S-propyldihydrolipoyl)lysine (R10998, EC 2.3.1.168). Catalysed by 2-oxoisovalerate dehydrogenase E2 component (dihydrolipoyl transacylase): CLM74_19665.
* Enzyme N6-(dihydrolipoyl)lysine => Enzyme N6-(lipoyl)lysine. Enzyme N6-(dihydrolipoyl)lysine + NAD+ <=> Enzyme N6-(lipoyl)lysine + NADH + H+ (R07618, EC 1.8.1.4). Catalysed by dihydrolipoyl dehydrogenase: lpdA (CLM74_13980), lpdA (CLM74_18485).
* Propenoyl-CoA => Propanoyl-CoA. Propanoyl-CoA + NADP+ <=> Propenoyl-CoA + NADPH + H+ (R00919, EC 1.3.1.-). Catalysed by acrylyl-CoA reductase (NADPH): CLM74_16015.
* 3-Oxopropanoate <=> beta-Alanine. L-Alanine + 3-Oxopropanoate <=> Pyruvate + beta-Alanine (R00907, EC 2.6.1.18). Catalysed by beta-alanine--pyruvate transaminase: CLM74_07565.
* beta-Alanine <=> 3-Oxopropanoate. beta-Alanine + 2-Oxoglutarate <=> 3-Oxopropanoate + L-Glutamate (R00908, EC 2.6.1.19). Catalysed by 4-aminobutyrate aminotransferase / (S)-3-amino-2-methylpropionate transaminase / 5-aminovalerate transaminase: CLM74_06805.
* Acetyl-CoA => Malonyl-CoA. ATP + Acetyl-CoA + HCO3- <=> ADP + Orthophosphate + Malonyl-CoA (R00742, EC 6.4.1.2). Catalysed by acetyl-CoA carboxylase, biotin carboxylase subunit: accC (CLM74_19140); acetyl-CoA carboxylase carboxyl transferase subunit alpha: CLM74_07155; acetyl-CoA carboxylase carboxyl transferase subunit beta: CLM74_15055; acetyl-CoA carboxylase biotin carboxyl carrier protein: accB (CLM74_19135).
* (S)-Methylmalonate semialdehyde => Propanoyl-CoA. (S)-Methylmalonate semialdehyde + CoA + NAD+ <=> Propanoyl-CoA + CO2 + NADH + H+ (R00935, EC 1.2.1.27). Catalysed by malonate-semialdehyde dehydrogenase (acetylating) / methylmalonate-semialdehyde dehydrogenase: mmsA.
* Succinate <=> Succinyl-CoA. ATP + Succinate + CoA <=> ADP + Orthophosphate + Succinyl-CoA (R00405, EC 6.2.1.5). Catalysed by succinyl-CoA synthetase alpha subunit: CLM74_16790; succinyl-CoA synthetase beta subunit: CLM74_16795.

Compounds on the reference map, across all species:
Acetyl-CoA; Oxaloacetate; Succinate; Thiamin diphosphate; Malonyl-CoA; Succinyl-CoA; beta-Alanine; Propanoyl-CoA; 2-Oxobutanoate; Glycerone phosphate; Propanoate; (S)-Lactate; 3-Oxopropanoate; (S)-Lactaldehyde; Propanal; Acrylic acid; Methylglyoxal; Propane-1,2-diol; (S)-Methylmalonyl-CoA; Propynoate; Lactoyl-CoA; Propenoyl-CoA; 3-Hydroxypropanoate; (R)-Methylmalonyl-CoA; Methylmalonate; 2-Methylcitrate; beta-Alanyl-CoA; Propanoyl phosphate; (Z)-But-2-ene-1,2,3-tricarboxylate; (2S,3R)-3-Hydroxybutane-1,2,3-tricarboxylate; Hydroxyacetone; 3-Hydroxypropionyl-CoA; Propane-1-ol; Propionyladenylate; 2-Hydroxybutanoic acid; 3-Oxopropionyl-CoA; (S)-Methylmalonate semialdehyde; Enzyme N6-(lipoyl)lysine; Enzyme N6-(dihydrolipoyl)lysine; 2-(alpha-Hydroxypropyl)thiamine diphosphate; Enzyme N6-(S-propyldihydrolipoyl)lysine; 2-Methyl-trans-aconitate

Modules complete in this genome:
* Methylcitrate cycle (M00982)

Related pathways:
* Glycolysis / Gluconeogenesis; Citrate cycle (TCA cycle); Glycine, serine and threonine metabolism; Cysteine and methionine metabolism; Valine, leucine and isoleucine degradation; beta-Alanine metabolism; Pyruvate metabolism; C5-Branched dibasic acid metabolism; Pantothenate and CoA biosynthesis
